Purine synthesis in Aeromonas caviae Ae398
Subsystem of AGORA2 Aeromonas caviae Ae398, a genome-scale metabolic model of Aeromonas caviae Ae398, version 2.01. It holds 13 reactions and 13 genes.

1. adenylsuccinate lyase, EC 4.3.2.2
   N6-(1,2-Dicarboxyethyl)-AMP <=> AMP + Fumarate  (cytosol)
   Genes: 878320.4.peg.1423
   Rhea 16856; KEGG R01083; MetaNetX MNXR95493

2. adenylosuccinate lyase, EC 4.3.2.2
   (S)-2-[5-Amino-1-(5-phospho-D-ribosyl)imidazole-4-carboxamido]succinate <=> 5-Amino-1-(5-Phospho-D-ribosyl)imidazole-4-carboxamide + Fumarate  (cytosol)
   Genes: 878320.4.peg.1423
   MetaNetX MNXR95494

3. Phosphoribosylaminoimidazolecarboxamide Formyltransferase, EC 2.1.2.3
   10-Formyltetrahydrofolate + 5-Amino-1-(5-Phospho-D-ribosyl)imidazole-4-carboxamide <=> 5-Formamido-1-(5-phospho-D-ribosyl)imidazole-4-carboxamide + 5,6,7,8-Tetrahydrofolate  (cytosol)
   Genes: 878320.4.3486_12.peg
   Rhea 22195; KEGG R04560; MetaNetX MNXR95639

4. IMP Cyclohydrolase, EC 2.1.2.3, 3.5.4.10
   H2O + IMP <=> 5-Formamido-1-(5-phospho-D-ribosyl)imidazole-4-carboxamide  (cytosol)
   Genes: 878320.4.3486_12.peg
   Rhea 18448; KEGG R01127; MetaNetX MNXR100783

5. Glutamine Phosphoribosyldiphosphate Amidotransferase, EC 2.4.2.14
   L-glutamine + H2O + 5-Phospho-alpha-D-ribose 1-diphosphate => L-glutamate + Diphosphate + 5-Phospho-beta-D-ribosylamine  (cytosol)
   Genes: 878320.4.2336.peg
   Rhea 14908; KEGG R01072; MetaNetX MNXR100287

6. phosphoribosylglycinamide synthetase, EC 6.3.4.13
   ATP + Glycine + 5-Phospho-beta-D-ribosylamine => ADP + N1-(5-Phospho-D-ribosyl)glycinamide + H+ + phosphate  (cytosol)
   Genes: 878320.4.3487.peg
   MetaNetX MNXR69784

7. phosphoribosylglycinamide formyltransferase, irreversible, EC 2.1.2.2
   10-Formyltetrahydrofolate + N1-(5-Phospho-D-ribosyl)glycinamide => N2-Formyl-N1-(5-phospho-D-ribosyl)glycinamide + H+ + 5,6,7,8-Tetrahydrofolate  (cytosol)
   Genes: 878320.4.2456_4.peg or 878320.4.3120_3.peg
   MetaNetX MNXR2551

8. Phosphoribosylformylglycinamidine Synthase, EC 6.3.5.3
   ATP + N2-Formyl-N1-(5-phospho-D-ribosyl)glycinamide + L-glutamine + H2O => ADP + 2-(Formamido)-N1-(5-phospho-D-ribosyl)acetamidine + L-glutamate + H+ + phosphate  (cytosol)
   Genes: 878320.4.2879_5_6.peg or 878320.4.2879_5_6.peg
   MetaNetX MNXR103165

9. phosphoribosylaminoimidazole synthase, EC 6.3.3.1
   ATP + 2-(Formamido)-N1-(5-phospho-D-ribosyl)acetamidine => ADP + 5-amino-1-(5-phospho-D-ribosyl)imidazole + 2 H+ + phosphate  (cytosol)
   Genes: 878320.4.3119_8.peg
   MetaNetX MNXR103157

10. Phosphoribosylaminoimidazole carboxylase, EC 4.1.1.21
   5-amino-1-(5-phospho-D-ribosyl)imidazole + ATP + Bicarbonate => 5-amino-1-(5-phospho-D-ribosyl)imidazole-4-carboxylate + ADP + H+ + phosphate  (cytosol)
   Genes: 878320.4.112_9.peg or 878320.4.113_22.peg
   MetaNetX MNXR79878

11. phosphoribosylaminoimidazolesuccinocarboxamide synthase, EC 6.3.2.6
   5-amino-1-(5-phospho-D-ribosyl)imidazole-4-carboxylate + L-aspartate + ATP => (S)-2-[5-Amino-1-(5-phospho-D-ribosyl)imidazole-4-carboxamido]succinate + ADP + H+ + phosphate  (cytosol)
   Genes: 878320.4.964_10.peg
   MetaNetX MNXR103158

12. GAR transformylase-T, EC 2.1.2.-
   ATP + Formate + N1-(5-Phospho-D-ribosyl)glycinamide => ADP + N2-Formyl-N1-(5-phospho-D-ribosyl)glycinamide + H+ + phosphate  (cytosol)
   Genes: g.3542.peg.1441
   MetaNetX MNXR2552

13. Insosine Kinase, EC 2.7.1.73
   ATP + Inosine => ADP + H+ + IMP  (cytosol)
   Genes: g.3542.peg.1485
   Rhea 21143; KEGG R01131; MetaNetX MNXR100845